One subsystem of EMBL GEMs Streptococcus parasanguinis ATCC 15912, a genome-scale metabolic model of Streptococcus parasanguinis ATCC 15912: 3 reactions and 2 genes.
The model file names no subsystems; reactions are grouped by the subsystem or pathway that their identifiers have in BiGG, VMH, KEGG or MetaCyc, so a group may be only a fragment of its pathway.

reaction | equation | compartment | EC | gene rule | PMID
Oxoglutarate dehydrogenase (dihydrolipoamide S-succinyltransferase) | Coenzyme A + S Succinyldihydrolipoamide -> Succinyl-CoA + Dihydrolipoamide | cytosol | 2.3.1.61 | HMPREF0833_RS02600 [WP_013903578_1] | -
FRD | Flavin adenine dinucleotide reduced + Fumarate -> Flavin adenine dinucleotide oxidized + Succinate | cytosol | 1.3.5.1 | - | -
Malate dehydrogenase | L-Malate + Nicotinamide adenine dinucleotide <-> H+ + Nicotinamide adenine dinucleotide - reduced + Oxaloacetate | cytosol | 1.1.1.37 | HMPREF0833_RS02005 [WP_013903477_1] | -

Genes: HMPREF0833_RS02600, HMPREF0833_RS02005

Subsystem: Citric Acid Cycle